Metabolic pathways - Brucella abortus 63 75 (part 7 of 8)
KEGG pathway babt01100
Organism: Brucella abortus 63 75 (Prokaryotes > Bacteria > Alphaproteobacteria > Brucella)
Genes are placed on KEGG's reference pathway by orthology. The organism may not use every step.

## Further reactions
- Cob(II)yrinate a,c diamide <=> Cob(I)yrinate a,c diamide. 2 Cob(II)yrinate a,c diamide + Reduced FMN <=> 2 Cob(I)yrinate a,c diamide + FMN + 2 H+ (R05218, EC 1.16.8.-). Catalysed by cob(II)yrinic acid a,c-diamide reductase: DK49_1044.
- Cob(I)yrinate a,c diamide <=> Adenosyl cobyrinate a,c diamide. Cob(I)yrinate a,c diamide + ATP <=> Adenosyl cobyrinate a,c diamide + Triphosphate (R05220, EC 2.5.1.17). Catalysed by cob(I)alamin adenosyltransferase: DK49_1668; cob(I)alamin adenosyltransferase: cobO.
- 1-(5'-Phosphoribosyl)-5-amino-4-imidazolecarboxamide <=> 5-Amino-4-imidazolecarboxyamide. 1-(5'-Phosphoribosyl)-5-amino-4-imidazolecarboxamide + Diphosphate <=> 5-Amino-4-imidazolecarboxyamide + 5-Phospho-alpha-D-ribose 1-diphosphate (R04378, EC 2.4.2.7). Catalysed by adenine phosphoribosyltransferase: apt.
- Hypoxanthine <=> Adenine. Adenine + H2O <=> Hypoxanthine + Ammonia (R01244, EC 3.5.4.2). Catalysed by adenine deaminase: ade (DK49_2680).
- IMP <=> Hypoxanthine. IMP + Diphosphate <=> Hypoxanthine + 5-Phospho-alpha-D-ribose 1-diphosphate (R01132, EC 2.4.2.8). Catalysed by hypoxanthine phosphoribosyltransferase: hpt.
- Dimethylallyl diphosphate <=> tRNA containing 6-isopentenyladenosine. Dimethylallyl diphosphate + tRNA adenine <=> Diphosphate + tRNA containing 6-isopentenyladenosine (R01122, EC 2.5.1.75). Catalysed by tRNA dimethylallyltransferase: miaA (DK49_1134).
- 3-Methyl-2-oxobutanoic acid <=> [Dihydrolipoyllysine-residue (2-methylpropanoyl)transferase] S-(2-methylpropanoyl)dihydrolipoyllysine. 3-Methyl-2-oxobutanoic acid + Enzyme N6-(lipoyl)lysine <=> [Dihydrolipoyllysine-residue (2-methylpropanoyl)transferase] S-(2-methylpropanoyl)dihydrolipoyllysine + CO2 (R01701, EC 1.2.4.4). Catalysed by 2-oxoisovalerate dehydrogenase E1 component subunit alpha: bkdA1; 2-oxoisovalerate dehydrogenase E1 component subunit beta: bkdA2; 2-oxoisovalerate dehydrogenase E1 component: DK49_2144, DK49_3083.
- 2-Oxobutanoate <=> 2-(alpha-Hydroxypropyl)thiamine diphosphate. 2-Oxobutanoate + Thiamin diphosphate <=> 2-(alpha-Hydroxypropyl)thiamine diphosphate + CO2 (R10996, EC 1.2.4.4). Catalysed by 2-oxoisovalerate dehydrogenase E1 component subunit alpha: bkdA1; 2-oxoisovalerate dehydrogenase E1 component subunit beta: bkdA2; 2-oxoisovalerate dehydrogenase E1 component: DK49_2144, DK49_3083.
- 2-(alpha-Hydroxypropyl)thiamine diphosphate <=> Enzyme N6-(S-propyldihydrolipoyl)lysine. 2-(alpha-Hydroxypropyl)thiamine diphosphate + Enzyme N6-(lipoyl)lysine <=> Enzyme N6-(S-propyldihydrolipoyl)lysine + Thiamin diphosphate (R10997, EC 1.2.4.4). Catalysed by 2-oxoisovalerate dehydrogenase E1 component subunit alpha: bkdA1; 2-oxoisovalerate dehydrogenase E1 component subunit beta: bkdA2; 2-oxoisovalerate dehydrogenase E1 component: DK49_2144, DK49_3083.
- (S)-3-Methyl-2-oxopentanoic acid <=> [Dihydrolipoyllysine-residue (2-methylpropanoyl)transferase] S-(2-methylbutanoyl)dihydrolipoyllysine. (S)-3-Methyl-2-oxopentanoic acid + Enzyme N6-(lipoyl)lysine <=> [Dihydrolipoyllysine-residue (2-methylpropanoyl)transferase] S-(2-methylbutanoyl)dihydrolipoyllysine + CO2 (R04225, EC 1.2.4.4). Catalysed by 2-oxoisovalerate dehydrogenase E1 component subunit alpha: bkdA1; 2-oxoisovalerate dehydrogenase E1 component subunit beta: bkdA2; 2-oxoisovalerate dehydrogenase E1 component: DK49_2144, DK49_3083.
- (S)-2-Methylbutanoyl-CoA <=> [Dihydrolipoyllysine-residue (2-methylpropanoyl)transferase] S-(2-methylbutanoyl)dihydrolipoyllysine. (S)-2-Methylbutanoyl-CoA + Enzyme N6-(dihydrolipoyl)lysine <=> CoA + [Dihydrolipoyllysine-residue (2-methylpropanoyl)transferase] S-(2-methylbutanoyl)dihydrolipoyllysine (R03174, EC 2.3.1.168). Catalysed by 2-oxoisovalerate dehydrogenase E2 component (dihydrolipoyl transacylase): bkdB.
- alpha-D-Glucose <=> D-Fructose (R00878, EC 5.3.1.5). Catalysed by xylose isomerase: xylA (DK49_336).
- D-Fructose <=> D-Fructose 6-phosphate. ATP + D-Fructose <=> ADP + D-Fructose 6-phosphate (R00760, EC 2.7.1.4). Catalysed by fructokinase: DK49_1982.
- D-Fructose 1-phosphate <=> Glycerone phosphate. D-Fructose 1-phosphate <=> Glycerone phosphate + D-Glyceraldehyde (R02568, EC 4.1.2.13). Catalysed by fructose-bisphosphate aldolase, class II: fba.
- D-Mannose <=> D-Mannose 6-phosphate. Protein N(pi)-phospho-L-histidine + D-Mannose <=> Protein histidine + D-Mannose 6-phosphate (R02630, EC 2.7.1.191). Catalysed by mannose PTS system EIIA component: DK49_1785.
- alpha-D-Glucose <=> beta-D-Glucose (R01602, EC 5.1.3.3). Catalysed by aldose 1-epimerase: galm.
- beta-D-Glucose <=> beta-D-Glucose 6-phosphate. ATP + beta-D-Glucose <=> ADP + beta-D-Glucose 6-phosphate (R01600, EC 2.7.1.2). Catalysed by glucokinase: glk.
- CTP <=> CMP. CTP + H2O <=> CMP + Diphosphate (R00515, EC 3.6.1.9, 3.6.1.-). Catalysed by nucleoside triphosphate diphosphatase: DK49_829; nucleoside triphosphate pyrophosphatase: maf (DK49_1759), maf (DK49_64).
- CMP <=> Cytidine. CMP + H2O <=> Cytidine + Orthophosphate (R00511, EC 3.1.3.5). Catalysed by 5'/3'-nucleotidase: surE.
- CDP <=> CMP. ATP + CMP <=> ADP + CDP (R00512, EC 2.7.4.25). Catalysed by CMP/dCMP kinase: cmk (DK49_1898).
- dCTP <=> dUTP. dCTP + H2O <=> dUTP + Ammonia (R02325, EC 3.5.4.13). Catalysed by dCTP deaminase: DK49_118.
- dUDP <=> dUMP. ATP + dUMP <=> ADP + dUDP (R02098, EC 2.7.4.9). Catalysed by dTMP kinase: tmk.
- D-Lysine <=> 6-Amino-2-oxohexanoate. D-Lysine + 2-Oxo acid <=> 6-Amino-2-oxohexanoate + D-Amino acid (R02851, EC 2.6.1.21). Catalysed by D-alanine transaminase: DK49_2938.
- L-Serine <=> Dehydroalanine. L-Serine <=> Dehydroalanine + H2O (R00590, EC 4.3.1.17). Catalysed by L-serine dehydratase: DK49_934.
- L-Serine <=> 5,10-Methylenetetrahydromethanopterin. L-Serine + 5,6,7,8-Tetrahydromethanopterin <=> 5,10-Methylenetetrahydromethanopterin + Glycine + H2O (R09099, EC 2.1.2.1). Catalysed by glycine hydroxymethyltransferase: DK49_540.
- N-Acetyl-D-glucosamine <=> N-Acetyl-alpha-D-glucosamine 1-phosphate. N-Acetyl-D-glucosamine + ATP <=> N-Acetyl-alpha-D-glucosamine 1-phosphate + ADP (R08968, EC 2.7.1.162, 2.7.1.-). Catalysed by N-acetylmuramate 1-kinase: DK49_1789.
- Chitobiose <=> N-Acetyl-D-glucosamine. Chitobiose + H2O <=> 2 N-Acetyl-D-glucosamine (R00022, EC 3.2.1.52). Catalysed by beta-N-acetylhexosaminidase: DK49_647.
- Uroporphyrinogen I <=> Coproporphyrinogen I. Uroporphyrinogen I <=> Coproporphyrinogen I + 4 CO2 (R04972, EC 4.1.1.37). Catalysed by uroporphyrinogen decarboxylase: hemE.
- Heme <=> Heme O. Heme + H2O + trans,trans-Farnesyl diphosphate <=> Heme O + Diphosphate (R07411, EC 2.5.1.141). Catalysed by heme o synthase: cyoE (DK49_264).
- Heme O <=> Heme A. Heme O + H2O + 2 Acceptor <=> Heme A + 2 Reduced acceptor (R07412, EC 1.17.99.9). Catalysed by heme a synthase: DK49_561.
- Hydroxyproline <=> L-1-Pyrroline-3-hydroxy-5-carboxylate. Hydroxyproline + NAD+ <=> L-1-Pyrroline-3-hydroxy-5-carboxylate + NADH + H+ (R03291, EC 1.5.1.2). Catalysed by pyrroline-5-carboxylate reductase: proC.
- Hydroxyproline <=> L-1-Pyrroline-3-hydroxy-5-carboxylate. Hydroxyproline + NADP+ <=> L-1-Pyrroline-3-hydroxy-5-carboxylate + NADPH + H+ (R03293, EC 1.5.1.2). Catalysed by pyrroline-5-carboxylate reductase: proC.
- alpha-D-Ribose 1-phosphate <=> D-Ribose 5-phosphate (R01057, EC 5.4.2.2). Catalysed by phosphoglucomutase: pgm.
- UMP <=> UTP. UTP + H2O <=> UMP + Diphosphate (R00662, EC 3.6.1.9, 3.6.1.-). Catalysed by nucleoside triphosphate diphosphatase: DK49_829; nucleoside triphosphate pyrophosphatase: maf.
- UMP <=> Uridine. UMP + H2O <=> Uridine + Orthophosphate (R00963, EC 3.1.3.5). Catalysed by 5'/3'-nucleotidase: surE.
- UMP <=> Uracil. UMP + Diphosphate <=> Uracil + 5-Phospho-alpha-D-ribose 1-diphosphate (R00966, EC 2.4.2.9). Catalysed by uracil phosphoribosyltransferase: upp (DK49_3067).
- Thiamin diphosphate <=> Thiamin triphosphate. Thiamin diphosphate + ADP <=> Thiamin triphosphate + AMP (R11319, EC 2.7.4.3). Catalysed by adenylate kinase: DK49_502, DK49_968.
- Inositol 1-phosphate <=> myo-Inositol. Inositol 1-phosphate + H2O <=> myo-Inositol + Orthophosphate (R01185, EC 3.1.3.25). Catalysed by myo-inositol-1(or 4)-monophosphatase: suhB, DK49_2309, DK49_2738.
- myo-Inositol <=> 2,4,6/3,5-Pentahydroxycyclohexanone. myo-Inositol + NAD+ <=> 2,4,6/3,5-Pentahydroxycyclohexanone + NADH + H+ (R01183, EC 1.1.1.18). Catalysed by myo-inositol 2-dehydrogenase / D-chiro-inositol 1-dehydrogenase: idhA (DK49_2732).
- 2,4,6/3,5-Pentahydroxycyclohexanone <=> 3D-3,5/4-Trihydroxycyclohexane-1,2-dione. 2,4,6/3,5-Pentahydroxycyclohexanone <=> 3D-3,5/4-Trihydroxycyclohexane-1,2-dione + H2O (R02782, EC 4.2.1.44). Catalysed by inosose dehydratase: DK49_2736.
- 3D-3,5/4-Trihydroxycyclohexane-1,2-dione <=> 5-Deoxy-D-glucuronate. 3D-3,5/4-Trihydroxycyclohexane-1,2-dione + H2O <=> 5-Deoxy-D-glucuronate (R08603, EC 3.7.1.22). Catalysed by 3D-(3,5/4)-trihydroxycyclohexane-1,2-dione acylhydrolase (decyclizing): DK49_2735.
- 5-Deoxy-D-glucuronate <=> 2-Deoxy-5-keto-D-gluconic acid (R08503, EC 5.3.1.30). Catalysed by 5-deoxy-glucuronate isomerase: DK49_2737.
- Menaquinone <=> Menaquinol. Menaquinone + H+ + NADH <=> Menaquinol + NAD+ (R02964, EC 1.6.5.2). Catalysed by NAD(P)H dehydrogenase (quinone): wrbA (DK49_809).
- 4-Hydroxybenzoate <=> 3,4-Dihydroxybenzoate. 4-Hydroxybenzoate + Oxygen + NADPH + H+ <=> 3,4-Dihydroxybenzoate + NADP+ + H2O (R01298, EC 1.14.13.2). Catalysed by p-hydroxybenzoate 3-monooxygenase: pobA (DK49_2667).
- 2-Polyprenyl-6-methoxy-1,4-benzoquinone <=> 2-Polyprenyl-3-methyl-6-methoxy-1,4-benzoquinone. 2-Polyprenyl-6-methoxy-1,4-benzoquinone + S-Adenosyl-L-methionine <=> 2-Polyprenyl-3-methyl-6-methoxy-1,4-benzoquinone + S-Adenosyl-L-homocysteine (R08774). Catalysed by demethylmenaquinone methyltransferase / 2-methoxy-6-polyprenyl-1,4-benzoquinol methylase: DK49_3065.
- Links Ubiquinol and Ubiquinone. 2 Ubiquinol + Oxygen + 4 H+ <=> 2 Ubiquinone + 2 H2O + 4 H+ (R11325, EC 7.1.1.7). Catalysed by cytochrome bd ubiquinol oxidase subunit I: DK49_2545; cytochrome bd ubiquinol oxidase subunit II: cydB (DK49_2546).
- Links Ubiquinol and Ubiquinone. 2 Ubiquinol + Oxygen + 8 H+ <=> 2 Ubiquinone + 2 H2O + 8 H+ (R11335, EC 7.1.1.3). Catalysed by cytochrome o ubiquinol oxidase subunit II: cyoA (DK49_1912); cytochrome o ubiquinol oxidase subunit I: DK49_1913.
- Carboxynorspermidine <=> Norspermidine. Carboxynorspermidine <=> Norspermidine + CO2 (R09082, EC 4.1.1.96). Catalysed by carboxynorspermidine decarboxylase: nspC (DK49_143).
- meso-2,6-Diaminoheptanedioate <=> UDP-N-acetylmuramoyl-L-alanyl-gamma-D-glutamyl-meso-2,6-diaminopimelate. ATP + UDP-N-acetylmuramoyl-L-alanyl-D-glutamate + meso-2,6-Diaminoheptanedioate <=> ADP + Orthophosphate + UDP-N-acetylmuramoyl-L-alanyl-gamma-D-glutamyl-meso-2,6-diaminopimelate (R02788, EC 6.3.2.13). Catalysed by UDP-N-acetylmuramoyl-L-alanyl-D-glutamate--2,6-diaminopimelate ligase: murE (DK49_1177).
- UDP-N-acetylmuramoyl-L-alanyl-gamma-D-glutamyl-meso-2,6-diaminopimelate <=> UDP-N-acetylmuramoyl-L-alanyl-D-glutamyl-6-carboxy-L-lysyl-D-alanyl-D-alanine. ATP + UDP-N-acetylmuramoyl-L-alanyl-gamma-D-glutamyl-meso-2,6-diaminopimelate + D-Alanyl-D-alanine <=> ADP + Orthophosphate + UDP-N-acetylmuramoyl-L-alanyl-D-glutamyl-6-carboxy-L-lysyl-D-alanyl-D-alanine (R04617, EC 6.3.2.10). Catalysed by UDP-N-acetylmuramoyl-tripeptide--D-alanyl-D-alanine ligase: murF (DK49_1176).
- UDP-N-acetylmuramoyl-L-alanyl-D-glutamyl-6-carboxy-L-lysyl-D-alanyl-D-alanine <=> Undecaprenyl-diphospho-N-acetylmuramoyl-L-alanyl-D-glutamyl-meso-2,6-diaminopimeloyl-D-alanyl-D-alanine. UDP-N-acetylmuramoyl-L-alanyl-D-glutamyl-6-carboxy-L-lysyl-D-alanyl-D-alanine + di-trans,poly-cis-Undecaprenyl phosphate <=> UMP + Undecaprenyl-diphospho-N-acetylmuramoyl-L-alanyl-D-glutamyl-meso-2,6-diaminopimeloyl-D-alanyl-D-alanine (R05630, EC 2.7.8.13). Catalysed by phospho-N-acetylmuramoyl-pentapeptide-transferase: mraY (DK49_1175).
- Undecaprenyl-diphospho-N-acetylmuramoyl-L-alanyl-D-glutamyl-meso-2,6-diaminopimeloyl-D-alanyl-D-alanine <=> Undecaprenyl-diphospho-N-acetylmuramoyl-(N-acetylglucosamine)-L-alanyl-D-glutamyl-meso-2,6-diaminopimeloyl-D-alanyl-D-alanine. Undecaprenyl-diphospho-N-acetylmuramoyl-L-alanyl-D-glutamyl-meso-2,6-diaminopimeloyl-D-alanyl-D-alanine + UDP-N-acetyl-alpha-D-glucosamine <=> Undecaprenyl-diphospho-N-acetylmuramoyl-(N-acetylglucosamine)-L-alanyl-D-glutamyl-meso-2,6-diaminopimeloyl-D-alanyl-D-alanine + UDP (R05032, EC 2.4.1.227). Catalysed by UDP-N-acetylglucosamine--N-acetylmuramyl-(pentapeptide) pyrophosphoryl-undecaprenol N-acetylglucosamine transferase: murG (DK49_1172).
- UDP-glucose <=> D-Glucose 1-phosphate. UDP-glucose + H2O <=> UMP + D-Glucose 1-phosphate (R00287, EC 3.6.1.9). Catalysed by nucleoside triphosphate diphosphatase: DK49_829.
- D-Glucuronolactone <=> D-Glucarate. D-Glucuronolactone + NAD+ + 2 H2O <=> D-Glucarate + NADH + H+ (R02957, EC 1.2.1.3). Catalysed by aldehyde dehydrogenase (NAD+): DK49_2065, aldA, DK49_3017.
- 2,5-Dioxopentanoate <=> 2-Oxoglutarate. 2,5-Dioxopentanoate + NAD+ + H2O <=> 2-Oxoglutarate + NADH + H+ (R11768, EC 1.2.1.-). Catalysed by alpha-ketoglutaric semialdehyde dehydrogenase: DK49_2070.
- O-Succinyl-L-homoserine <=> L-Homocysteine. O-Succinyl-L-homoserine + Hydrogen sulfide <=> L-Homocysteine + Succinate (R01288, EC 2.5.1.-). Catalysed by O-succinylhomoserine sulfhydrylase: metZ (DK49_117).
- Indole-3-acetaldehyde <=> Indole-3-acetate. Indole-3-acetaldehyde + NAD+ + H2O <=> Indole-3-acetate + NADH + H+ (R02678, EC 1.2.1.3). Catalysed by aldehyde dehydrogenase (NAD+): DK49_2065, aldA, DK49_3017.
- (Indol-3-yl)acetamide <=> Indole-3-acetate. (Indol-3-yl)acetamide + H2O <=> Indole-3-acetate + Ammonia (R03096, EC 3.5.1.4). Catalysed by amidase: DK49_2205, DK49_3101.
- 3-Oxoadipyl-CoA <=> 3-Oxoadipate. Succinyl-CoA + 3-Oxoadipate <=> Succinate + 3-Oxoadipyl-CoA (R02990, EC 2.8.3.6). Catalysed by 3-oxoadipate CoA-transferase, alpha subunit: DK49_2664; 3-oxoadipate CoA-transferase, beta subunit: DK49_2663.
- 3-Hydroxyanthranilate <=> Cinnavalininate. 2 3-Hydroxyanthranilate + 4 Oxygen <=> Cinnavalininate + 2 Superoxide + 2 Hydrogen peroxide + 2 H+ (R02670, EC 1.11.1.6). Catalysed by catalase: katA (DK49_2436).
- Nicotinate D-ribonucleotide <=> Nicotinate. Nicotinate D-ribonucleotide + Diphosphate + ADP + Orthophosphate <=> Nicotinate + 5-Phospho-alpha-D-ribose 1-diphosphate + ATP + H2O + H+ (R01724, EC 6.3.4.21). Catalysed by nicotinate phosphoribosyltransferase: pncB (DK49_1979).
- Nicotinate <=> Nicotinamide. Nicotinamide + H2O <=> Nicotinate + Ammonia (R01268, EC 3.5.1.19). Catalysed by nicotinamidase/pyrazinamidase: DK49_1204.
- Nicotinate D-ribonucleotide <=> Deamino-NAD+. Deamino-NAD+ + H2O <=> AMP + Nicotinate D-ribonucleotide (R03004, EC 3.6.1.22, 3.6.1.9). Catalysed by NAD+ diphosphatase: DK49_1908; nucleoside triphosphate diphosphatase: DK49_829.
- Nicotinate D-ribonucleotide <=> Nicotinate D-ribonucleoside. Nicotinate D-ribonucleotide + H2O <=> Nicotinate D-ribonucleoside + Orthophosphate (R03346, EC 3.1.3.5). Catalysed by 5'/3'-nucleotidase: surE.
- NAD+ <=> NADP+. ATP + NAD+ <=> ADP + NADP+ (R00104, EC 2.7.1.23). Catalysed by NAD+ kinase: DK49_701.
- NAD+ <=> NADP+. NADPH + NAD+ + H+ <=> NADP+ + NADH + H+ (R13176, EC 7.1.1.1). Catalysed by proton-translocating NAD(P)+ transhydrogenase subunit alpha: DK49_2975, DK49_2976; proton-translocating NAD(P)+ transhydrogenase subunit beta: pntB (DK49_2974).
- dGDP <=> dGTP. dGTP + Pyruvate <=> dGDP + Phosphoenolpyruvate (R01858, EC 2.7.1.40). Catalysed by pyruvate kinase: pyk.
- dGDP <=> dGMP. ATP + dGMP <=> ADP + dGDP (R02090, EC 2.7.4.8). Catalysed by guanylate kinase: gmk.
- dCDP <=> dCMP. ATP + dCMP <=> ADP + dCDP (R01665, EC 2.7.4.25). Catalysed by CMP/dCMP kinase: cmk.
- Links Enzyme N6-(lipoyl)lysine + 4-Methyl-2-oxopentanoate and [Dihydrolipoyllysine-residue (2-methylpropanoyl)transferase] S-(3-methylbutanoyl)dihydrolipoyllysine. 4-Methyl-2-oxopentanoate + Enzyme N6-(lipoyl)lysine <=> [Dihydrolipoyllysine-residue (2-methylpropanoyl)transferase] S-(3-methylbutanoyl)dihydrolipoyllysine + CO2 (R01702, EC 1.2.4.4). Catalysed by 2-oxoisovalerate dehydrogenase E1 component subunit alpha: bkdA1; 2-oxoisovalerate dehydrogenase E1 component subunit beta: bkdA2; 2-oxoisovalerate dehydrogenase E1 component: DK49_2144, DK49_3083.
- L-Alanine <=> D-Alanine (R00401, EC 5.1.1.1). Catalysed by alanine racemase: alr (DK49_2927).
- 2,3-Dihydroxytoluene <=> 2-Hydroxy-6-keto-2,4-heptadienoate. 2,3-Dihydroxytoluene + Oxygen <=> 2-Hydroxy-6-keto-2,4-heptadienoate (R04089, EC 1.13.11.2). Catalysed by catechol 2,3-dioxygenase: DK49_618.
- 4-Guanidinobutanamide <=> 4-Guanidinobutanoate. 4-Guanidinobutanamide + H2O <=> 4-Guanidinobutanoate + Ammonia (R03180, EC 3.5.1.4). Catalysed by amidase: DK49_2205, DK49_3101.
- D-Arginine <=> 5-Guanidino-2-oxopentanoate. D-Arginine + 2-Oxo acid <=> 5-Guanidino-2-oxopentanoate + D-Amino acid (R02924, EC 2.6.1.21). Catalysed by D-alanine transaminase: DK49_2938.
- Indole <=> L-Tryptophan. L-Serine + Indole <=> L-Tryptophan + H2O (R00674, EC 4.2.1.20). Catalysed by tryptophan synthase alpha chain: trpA; tryptophan synthase beta chain: trpB.
- Pyridoxal phosphate <=> Pyridoxamine phosphate. Pyridoxamine phosphate + H2O + Oxygen <=> Pyridoxal phosphate + Ammonia + Hydrogen peroxide (R00277, EC 1.4.3.5). Catalysed by pyridoxamine 5'-phosphate oxidase: pdxH.
- Pyridoxamine phosphate <=> Pyridoxamine. ATP + Pyridoxamine <=> ADP + Pyridoxamine phosphate (R02493, EC 2.7.1.35). Catalysed by pyridoxine kinase: DK49_1533.
- 2-Dehydro-3-deoxy-D-gluconate <=> (4S)-4,6-Dihydroxy-2,5-dioxohexanoate. 2-Dehydro-3-deoxy-D-gluconate + NAD+ <=> (4S)-4,6-Dihydroxy-2,5-dioxohexanoate + NADH + H+ (R01542, EC 1.1.1.127). Catalysed by 2-dehydro-3-deoxy-D-gluconate 5-dehydrogenase: DK49_2981.
- O-Phospho-L-serine <=> L-Cysteine. O-Phospho-L-serine + Hydrogen sulfide <=> L-Cysteine + Orthophosphate (R07274, EC 2.5.1.47). Catalysed by cysteine synthase: cysK, DK49_813.
- Thiamine <=> 5-(2-Hydroxyethyl)-4-methylthiazole + 4-Amino-5-hydroxymethyl-2-methylpyrimidine. Thiamine + H2O <=> 4-Amino-5-hydroxymethyl-2-methylpyrimidine + 5-(2-Hydroxyethyl)-4-methylthiazole + H+ (R02133, EC 3.5.99.2). Catalysed by thiaminase (transcriptional activator TenA): tenA (DK49_2072).
- 4-Amino-5-aminomethyl-2-methylpyrimidine <=> 4-Amino-5-hydroxymethyl-2-methylpyrimidine. 4-Amino-5-aminomethyl-2-methylpyrimidine + H2O <=> 4-Amino-5-hydroxymethyl-2-methylpyrimidine + Ammonia (R09993, EC 3.5.99.2). Catalysed by thiaminase (transcriptional activator TenA): tenA.
- dTTP <=> dTMP. dTTP + H2O <=> dTMP + Diphosphate (R11323, EC 3.6.1.9, 3.6.1.-). Catalysed by nucleoside triphosphate diphosphatase: DK49_829; nucleoside triphosphate pyrophosphatase: maf.
- Thymidine <=> dTMP. dTMP + H2O <=> Thymidine + Orthophosphate (R01569, EC 3.1.3.5, 3.1.3.89). Catalysed by 5'/3'-nucleotidase: surE; 5'-nucleotidase: DK49_447.
- 7,8-Diaminononanoate <=> 8-Amino-7-(carboxyamino)nonanoate. 7,8-Diaminononanoate + CO2 <=> 8-Amino-7-(carboxyamino)nonanoate (R12933, EC 6.3.3.3). Catalysed by dethiobiotin synthetase: bioD.
- 3-Hydroxypimeloyl-CoA <=> 3-Oxopimeloyl-CoA. 3-Hydroxypimeloyl-CoA + NAD+ <=> 3-Oxopimeloyl-CoA + NADH + H+ (R05305, EC 1.1.1.35). Catalysed by 3-hydroxyacyl-CoA dehydrogenase / enoyl-CoA hydratase / 3-hydroxybutyryl-CoA epimerase: DK49_2808.
- Biotin <=> Biotinyl-5'-AMP. ATP + Biotin <=> Diphosphate + Biotinyl-5'-AMP (R01074, EC 6.3.4.15). Catalysed by BirA family transcriptional regulator, biotin operon repressor / biotin---[acetyl-CoA-carboxylase] ligase: DK49_591.
- Biotinyl-5'-AMP <=> Holo-[carboxylase]. Biotinyl-5'-AMP + Apo-[carboxylase] <=> AMP + Holo-[carboxylase] (R05145, EC 6.3.4.15). Catalysed by BirA family transcriptional regulator, biotin operon repressor / biotin---[acetyl-CoA-carboxylase] ligase: DK49_591.
- (S)-Ureidoglycine <=> (S)-Ureidoglycolate. (S)-Ureidoglycine + H2O <=> (S)-Ureidoglycolate + Ammonia (R05554, EC 3.5.3.26). Catalysed by (S)-ureidoglycine aminohydrolase: DK49_154.
- (S)-Ureidoglycolate <=> Urea. (S)-Ureidoglycolate <=> Glyoxylate + Urea (R00776, EC 4.3.2.3). Catalysed by ureidoglycolate lyase: DK49_301.
- Urea <=> HCO3-. Urea + 2 H2O <=> HCO3- + 2 Ammonia (R13420, EC 3.5.1.5). Catalysed by urease subunit alpha: ureC (DK49_1105), ureC (DK49_83); urease subunit beta: ureB (DK49_1104), ureB1 (DK49_82); urease subunit gamma: ureA (DK49_1103), ureA1 (DK49_80).
- HCO3- <=> CO2. HCO3- + H+ <=> CO2 + H2O (R10092, EC 4.2.1.1). Catalysed by carbonic anhydrase: DK49_1532, DK49_2803.
- 4a-Hydroxytetrahydrobiopterin <=> Dihydrobiopterin. 4a-Hydroxytetrahydrobiopterin <=> Dihydrobiopterin + H2O (R04734, EC 4.2.1.96). Catalysed by 4a-hydroxytetrahydrobiopterin dehydratase: DK49_1949.
- Tetrahydrobiopterin <=> 7,8-Dihydrobiopterin. Tetrahydrobiopterin + NADP+ <=> 7,8-Dihydrobiopterin + NADPH + H+ (R11765, EC 1.5.1.3). Catalysed by dihydrofolate reductase: DK49_1141.
- L-Ornithine <=> L-Proline. L-Ornithine <=> L-Proline + Ammonia (R00671, EC 4.3.1.12). Catalysed by ornithine cyclodeaminase: DK49_2903.
- Reduced FMN <=> Dimethylbenzimidazole. Reduced FMN + Oxygen <=> Dimethylbenzimidazole + D-Erythrose 4-phosphate + H2O (R09083, EC 1.13.11.79). Catalysed by 5,6-dimethylbenzimidazole synthase: bluB (DK49_3055).
- Reduced FMN <=> Prenylated FMNH2. Dimethylallyl phosphate + Reduced FMN <=> Prenylated FMNH2 + Orthophosphate (R11225, EC 2.5.1.129). Catalysed by flavin prenyltransferase: DK49_2382.
- 2-Hydroxyhepta-2,4-dienedioate <=> 2,4-Dihydroxyhept-2-enedioate. 2-Hydroxyhepta-2,4-dienedioate + H2O <=> 2,4-Dihydroxyhept-2-enedioate (R06897, EC 4.2.1.-). Catalysed by 2-oxo-hept-3-ene-1,7-dioate hydratase: hpaH (DK49_3160).
- 2-Oxohept-3-enedioate <=> 2,4-Dihydroxyhept-2-enedioate. 2-Oxohept-3-enedioate + H2O <=> 2,4-Dihydroxyhept-2-enedioate (R04132, EC 4.2.1.-). Catalysed by 2-oxo-hept-3-ene-1,7-dioate hydratase: hpaH.
- S-(Hydroxymethyl)glutathione <=> S-Formylglutathione. S-(Hydroxymethyl)glutathione + NAD+ <=> S-Formylglutathione + NADH + H+ (R06983, EC 1.1.1.284). Catalysed by S-(hydroxymethyl)glutathione dehydrogenase / alcohol dehydrogenase: DK49_1996.
- S-Formylglutathione <=> Formate. S-Formylglutathione + H2O <=> Formate + Glutathione (R00527, EC 3.1.2.12). Catalysed by S-formylglutathione hydrolase: fghA (DK49_1992).
- Molybdoenzyme molybdenum cofactor <=> Guanylyl molybdenum cofactor. Molybdoenzyme molybdenum cofactor + GTP <=> Guanylyl molybdenum cofactor + Diphosphate (R11581, EC 2.7.7.77). Catalysed by molybdenum cofactor guanylyltransferase: DK49_717.
- 5-Oxoproline <=> L-Glutamate. ATP + 5-Oxoproline + 2 H2O <=> ADP + Orthophosphate + L-Glutamate (R00251, EC 3.5.2.9). Catalysed by 5-oxoprolinase (ATP-hydrolysing): DK49_2702.
- Propanoate <=> Propanoyl-CoA. ATP + Propanoate + CoA <=> AMP + Diphosphate + Propanoyl-CoA (R00925, EC 6.2.1.1, 6.2.1.17). Catalysed by acetyl-CoA synthetase: acs, DK49_2491; propionyl-CoA synthetase: DK49_1450.
- Propanoate <=> Propanoyl-CoA. Acetyl-CoA + Propanoate <=> Acetate + Propanoyl-CoA (R00928, EC 2.8.3.1). Catalysed by propionate CoA-transferase: DK49_1738.
- Propanoate <=> Propanoyl phosphate. ATP + Propanoate <=> ADP + Propanoyl phosphate (R01353, EC 2.7.2.1). Catalysed by acetate kinase: ackA.
- myo-Inositol 4-phosphate <=> myo-Inositol. myo-Inositol 4-phosphate + H2O <=> myo-Inositol + Orthophosphate (R01186, EC 3.1.3.25). Catalysed by myo-inositol-1(or 4)-monophosphatase: suhB, DK49_2309, DK49_2738.
- Glycerone <=> Glycerone phosphate. Phosphoenolpyruvate + Glycerone <=> Pyruvate + Glycerone phosphate (R01012, EC 2.7.1.121). Catalysed by phosphoenolpyruvate---glycerone phosphotransferase subunit DhaK: DK49_1352, DK49_1355; phosphoenolpyruvate---glycerone phosphotransferase subunit DhaL: dhaL (DK49_1351), dhaL (DK49_1354).
- 4-Aminobutyraldehyde <=> 4-Aminobutanoate. 4-Aminobutyraldehyde + NADP+ + H2O <=> 4-Aminobutanoate + NADPH + H+ (R01986, EC 1.2.1.3). Catalysed by aldehyde dehydrogenase (NAD+): DK49_2065, aldA, DK49_3017.
- 4-Aminobutyraldehyde <=> 4-Aminobutanoate. 4-Aminobutyraldehyde + NAD+ + H2O <=> 4-Aminobutanoate + NADH + H+ (R02549, EC 1.2.1.3). Catalysed by aldehyde dehydrogenase (NAD+): DK49_2065, aldA, DK49_3017.
- Carboxyspermidine <=> Spermidine. Carboxyspermidine <=> Spermidine + CO2 (R09081, EC 4.1.1.96). Catalysed by carboxynorspermidine decarboxylase: nspC.
- 3,4-Dihydroxymandelaldehyde <=> 3,4-Dihydroxyphenylethyleneglycol. 3,4-Dihydroxyphenylethyleneglycol + NAD+ <=> 3,4-Dihydroxymandelaldehyde + NADH + H+ (R04880, EC 1.1.1.1). Catalysed by alcohol dehydrogenase: DK49_2752, DK49_622; S-(hydroxymethyl)glutathione dehydrogenase / alcohol dehydrogenase: DK49_1996; alcohol dehydrogenase, propanol-preferring: DK49_2066, DK49_825.
- Creatinine <=> Creatine. Creatinine + H2O <=> Creatine (R01884, EC 3.5.2.10). Catalysed by creatinine amidohydrolase: DK49_2987.
- L-Glutamate 5-semialdehyde <=> L-Glutamate. L-Glutamate 5-semialdehyde + NAD+ + H2O <=> L-Glutamate + NADH + H+ (R00245, EC 1.2.1.88). Catalysed by RHH-type transcriptional regulator, proline utilization regulon repressor / proline dehydrogenase / delta 1-pyrroline-5-carboxylate dehydrogenase: DK49_2742.
- 3'-Phosphoadenylyl sulfate <=> Adenylyl sulfate. 3'-Phosphoadenylyl sulfate + H2O <=> Adenylyl sulfate + Orthophosphate (R00508, EC 3.1.3.7). Catalysed by 3'(2'), 5'-bisphosphate nucleotidase: cysQ (DK49_2057).
- D-Galactose <=> D-Galactono-1,4-lactone. D-Galactose + NAD+ <=> D-Galactono-1,4-lactone + NADH + H+ (R01094, EC 1.1.1.48). Catalysed by D-galactose 1-dehydrogenase: DK49_2946.
- D-Galactose <=> D-Galactono-1,4-lactone. D-Galactose + NADP+ <=> D-Galactono-1,4-lactone + NADPH + H+ (R01097, EC 1.1.1.48). Catalysed by D-galactose 1-dehydrogenase: DK49_2946.
- sn-Glycerol 3-phosphate <=> Glycerone phosphate. sn-Glycerol 3-phosphate + NAD+ <=> Glycerone phosphate + NADH + H+ (R00842, EC 1.1.1.94). Catalysed by glycerol-3-phosphate dehydrogenase (NAD(P)+): DK49_1590.
- sn-Glycerol 3-phosphate <=> Glycerone phosphate. sn-Glycerol 3-phosphate + NADP+ <=> Glycerone phosphate + NADPH + H+ (R00844, EC 1.1.1.94). Catalysed by glycerol-3-phosphate dehydrogenase (NAD(P)+): DK49_1590.
- sn-Glycerol 3-phosphate <=> Glycerol. ATP + Glycerol <=> ADP + sn-Glycerol 3-phosphate (R00847, EC 2.7.1.30). Catalysed by glycerol kinase: glpK (DK49_2483).
- sn-Glycerol 3-phosphate <=> Glycerone phosphate. sn-Glycerol 3-phosphate + FAD <=> Glycerone phosphate + FADH2 (R00848, EC 1.1.5.3). Catalysed by glycerol-3-phosphate dehydrogenase: DK49_2062.
- sn-Glycerol 3-phosphate <=> 1-Acyl-sn-glycerol 3-phosphate. Acyl phosphate + sn-Glycerol 3-phosphate <=> 1-Acyl-sn-glycerol 3-phosphate + Orthophosphate (R12241, EC 2.3.1.275). Catalysed by acyl phosphate:glycerol-3-phosphate acyltransferase: plsY (DK49_2630).
- 1,2-Diacyl-sn-glycerol <=> Phosphatidate. ATP + 1,2-Diacyl-sn-glycerol <=> ADP + Phosphatidate (R02240, EC 2.7.1.107). Catalysed by diacylglycerol kinase (ATP): DK49_775.
- N-Acetyl-D-glucosamine 6-phosphate <=> D-Glucosamine 6-phosphate. N-Acetyl-D-glucosamine 6-phosphate + H2O <=> D-Glucosamine 6-phosphate + Acetate (R02059, EC 3.5.1.25). Catalysed by N-acetylglucosamine-6-phosphate deacetylase: nagA (DK49_2916).
- N-Acetyl-D-glucosamine 6-phosphate <=> N-Acetyl-D-mannosamine 6-phosphate (R02087, EC 5.1.3.9). Catalysed by N-acetylmannosamine-6-phosphate 2-epimerase / N-acetylmannosamine kinase: DK49_2473.
